Cardiolipin Biosynthesis CL(a-13:0/i-12:0/i-20:0/i-22:0) (SMP0045524, PW046430)

Organism: Homo sapiens
Category: Disease

Steps
1. NADH + Dihydroxyacetone phosphate + Hydrogen Ion => NAD + Glycerol 3-phosphate; catalysed by Glycerol-3-phosphate dehydrogenase [NAD(+)], cytoplasmic (GPD1)
2. Anteisotridecanoyl-CoA + Glycerol 3-phosphate => Coenzyme A + LPA(a-13:0/0:0); catalysed by Glycerol-3-phosphate acyltransferase 1, mitochondrial (GPAM)
3. Isododecanoyl-CoA + LPA(a-13:0/0:0) => Coenzyme A + PA(a-13:0/i-12:0); catalysed by 1-acyl-sn-glycerol-3-phosphate acyltransferase epsilon (AGPAT5)
4. PA(a-13:0/i-12:0) + Cytidine triphosphate => CDP-DG(a-13:0/i-12:0) + Pyrophosphate; catalysed by Phosphatidate cytidylyltransferase 2 (CDS2); EC 2.7.7.41
5. CDP-DG(a-13:0/i-12:0) + Glycerol 3-phosphate => Cytidine monophosphate + PGP(a-13:0/i-12:0); catalysed by CDP-diacylglycerol--glycerol-3-phosphate 3-phosphatidyltransferase, mitochondrial (PGS1); EC 2.7.8.5
6. Water + PGP(a-13:0/i-12:0) => PG(a-13:0/i-12:0) + Phosphate; catalysed by Phosphatidylglycerophosphatase and protein-tyrosine phosphatase 1 (PTPMT1)
7. CDP-DG(i-20:0/i-22:0) + PG(a-13:0/i-12:0) => Cytidine monophosphate + CL(a-13:0/i-12:0/i-20:0/i-22:0); catalysed by Cardiolipin synthase (CRLS1)

Linked pathways
Glycolysis via Dihydroxyacetone phosphate

Proteins
Phosphatidate cytidylyltransferase 2 (CDS2, O95674); Cardiolipin synthase (CRLS1, Q9UJA2); CDP-diacylglycerol--glycerol-3-phosphate 3-phosphatidyltransferase, mitochondrial (PGS1, Q32NB8); Glycerol-3-phosphate acyltransferase 1, mitochondrial (GPAM, Q9HCL2); Glycerol-3-phosphate dehydrogenase [NAD(+)], cytoplasmic (GPD1, P21695); Phosphatidylglycerophosphatase and protein-tyrosine phosphatase 1 (PTPMT1, Q8WUK0); 1-acyl-sn-glycerol-3-phosphate acyltransferase epsilon (AGPAT5, Q9NUQ2)

Metabolites
Anteisotridecanoyl-CoA; CDP-DG(a-13:0/i-12:0); CDP-DG(i-20:0/i-22:0); CL(a-13:0/i-12:0/i-20:0/i-22:0); Coenzyme A; Cytidine monophosphate; Cytidine triphosphate; Dihydroxyacetone phosphate; Glycerol 3-phosphate; Hydrogen Ion; Isododecanoyl-CoA; LPA(a-13:0/0:0); NAD; NADH; PA(a-13:0/i-12:0); PG(a-13:0/i-12:0); PGP(a-13:0/i-12:0); Phosphate; Pyrophosphate; Water

Summary
Cardiolipin (CL) is an important component of the inner mitochondrial membrane where it constitutes about 20% of the total lipid composition. It is essential for the optimal function of numerous enzymes that are involved in mitochondrial energy metabolism. (Wikipedia) Cardiolipin biosynthesis occurs mainly in the mitochondria, but there also exists an alternative synthesis route for CDP-diacylglycerol that takes place in the endoplasmic reticulum. This second route may supplement this pathway. All membrane-localized enzymes are coloured dark green in the image. First, dihydroxyacetone phosphate (or glycerone phosphate) from glycolysis is used by the cytosolic enzyme glycerol-3-phosphate dehydrogenase [NAD(+)] to synthesize sn-glycerol 3-phosphate. Second, the mitochondrial outer membrane enzyme glycerol-3-phosphate acyltransferase esterifies an acyl-group to the sn-1 position of sn-glycerol 3-phosphate to form 1-acyl-sn-glycerol 3-phosphate (lysophosphatidic acid or LPA). Third, the enzyme 1-acyl-sn-glycerol-3-phosphate acyltransferase converts LPA into phosphatidic acid (PA or 1,2-diacyl-sn-glycerol 3-phosphate) by esterifying an acyl-group to the sn-2 position of the glycerol backbone. PA is then transferred to the inner mitochondrial membrane to continue cardiolipin synthesis. Fourth, magnesium-dependent phosphatidate cytidylyltransferase catalyzes the conversion of PA into CDP-diacylglycerol. Fifth, CDP-diacylglycerol--glycerol-3-phosphate 3-phosphatidyltransferase synthesizes phosphatidylglycerophosphate (PGP). Sixth, phosphatidylglycerophosphatase and protein-tyrosine phosphatase dephosphorylates PGP to form phosphatidylglycerol (PG). Last, cardiolipin synthase catalyzes the synthesis of cardiolipin by transferring a phosphatidyl group from a second CDP-diacylglycerol to PG. It requires a divalent metal cation cofactor. Newly synthesized cardiolipins undergo remodeling, a process carried out by the enzyme tafazzin. A mutated tafazzin gene disrupts this post-synthetic remodeling and causes Barth syndrome (BTHS), an X-linked human disease (PMID: 16973164). BTHS patients seem to lack acyl specificity and consequently, many potential cardiolipin species can exist (PMID: 16226238).

References
PMID 16678169, PMID 21173190, PMID 22409430, PMID 18238778, PMID 16460752, PMID 24549054, PMID 7772607, PMID 14702039, PMID 17974005